Valine, leucine and isoleucine degradation in Dermacoccus nishinomiyaensis
Subsystem of KBase model GCF_000725405.1, a genome-scale metabolic model of Dermacoccus nishinomiyaensis. It holds 17 reactions and 20 genes.
The model file names no subsystems; reactions are grouped by the subsystem or pathway that their identifiers have in BiGG, VMH, KEGG or MetaCyc, so a group may be only a fragment of its pathway.

1. (2S,3S)-3-hydroxy-2-methylbutanoyl-CoA:NAD+ oxidoreductase, EC 1.1.1.178, 1.1.1.35
   NAD + 2-methyl-3-hydroxy-butyryl-CoA <-> NADH + H+ + 2-Methylacetoacetyl-CoA  (cytosol)
   Genes: HX89_RS04685 and HX89_RS11295 and HX89_RS06270

2. acetyl-CoA:propanoyl-CoA 2-C-acetyltransferase, EC 2.3.1.16, 2.3.1.9
   Acetyl-CoA + Propionyl-CoA <-> CoA + 2-Methylacetoacetyl-CoA  (cytosol)
   Genes: HX89_RS06275 and HX89_RS04735 and HX89_RS03445 and HX89_RS10815

3. 2-methylpropanoyl-CoA:enzyme N6-(dihydrolipoyl)lysine S-(2-methylpropanoyl)transferase, EC 2.3.1.168
   Dihydrolipoamide + Isobutyryl-CoA <-> CoA + S-(2-Methylpropionyl)-dihydrolipoamide  (cytosol)
   Genes: HX89_RS05800

4. L-Isoleucine:2-oxoglutarate aminotransferase, EC 2.6.1.42
   2-Oxoglutarate + L-Isoleucine <-> L-Glutamate + 3MOP  (cytosol)
   Genes: HX89_RS04925

5. L-Valine:2-oxoglutarate aminotransferase, EC 2.6.1.42, 2.6.1.6
   2-Oxoglutarate + L-Valine <-> L-Glutamate + 3-Methyl-2-oxobutanoate  (cytosol)
   Genes: HX89_RS04925

6. L-Leucine:2-oxoglutarate aminotransferase, EC 2.6.1.42, 2.6.1.6, 2.6.1.67
   2-Oxoglutarate + L-Leucine <-> L-Glutamate + 4MOP  (cytosol)
   Genes: HX89_RS04925

7. (S)-3-Hydroxyisobutyryl-CoA hydro-lyase, EC 4.2.1.17
   H2O + Methacrylyl-CoA <-> (S)-3-Hydroxyisobutyryl-CoA  (cytosol)
   Genes: HX89_RS04190 and HX89_RS04805 and HX89_RS06270 and HX89_RS13060

8. (S)-3-Hydroxyisobutyryl-CoA hydrolase, EC 3.1.2.4
   H2O + (S)-3-Hydroxyisobutyryl-CoA -> CoA + H+ + 3-Hydroxyisobutyrate  (cytosol)
   Genes: HX89_RS01645

9. (2S,3S)-3-Hydroxy-2-methylbutanoyl-CoA hydro-liase, EC 4.2.1.17
   2-methyl-3-hydroxy-butyryl-CoA <-> H2O + Tiglyl-CoA  (cytosol)
   Genes: HX89_RS04190 and HX89_RS04805 and HX89_RS06270 and HX89_RS13060

10. Branched-chain acyl-CoA dehydrogenase, EC 1.3.99.12
   FADH2 + Tiglyl-CoA -> FAD + H+ + 2-Methylbutyryl-CoA  (cytosol)
   Genes: HX89_RS08960

11. (S)-2-methylbutanoyl-CoA:enzyme N6-(dihydrolipoyl)lysine S-(2-methylbutanoyl)transferase, EC 2.3.1.168
   Dihydrolipoamide + 2-Methylbutyryl-CoA <-> CoA + S-(2-Methylbutanoyl)-dihydrolipoamide-E  (cytosol)
   Genes: HX89_RS05800

12. Methylmalonyl-CoA epimerase, EC 5.1.99.1
   L-methylmalonyl-CoA <-> D-methylmalonyl-CoA  (cytosol)
   Genes: HX89_RS04730

13. 3-Methylbutanoyl-CoA:(acceptor) 2,3-oxidoreductase, EC 1.3.8.4, 1.3.99.10, 1.3.99.3
   FADH2 + Dimethylacryloyl-CoA -> FAD + H+ + Isovaleryl-CoA  (cytosol)
   Genes: HX89_RS03025

14. 3-methylbutanoyl-CoA:enzyme N6-(dihydrolipoyl)lysine S-(3-methylbutanoyl)transferase, EC 2.3.1.168
   Dihydrolipoamide + Isovaleryl-CoA <-> CoA + S-(3-Methylbutanoyl)-dihydrolipoamide-E  (cytosol)
   Genes: HX89_RS05800

15. (R)-Methylmalonyl-CoA CoA-carbonylmutase, EC 5.4.99.2
   L-methylmalonyl-CoA <-> Succinyl-CoA  (cytosol)
   Genes: HX89_RS01005 and HX89_RS10255

16. 3-Methylcrotonoyl-CoA:carbon-dioxide ligase (ADP-forming), EC 6.4.1.4
   ATP + H2CO3 + Dimethylacryloyl-CoA <-> ADP + Phosphate + H+ + 3-Methylglutaconyl-CoA  (cytosol)
   Genes: HX89_RS03030 or HX89_RS03035

17. (S)-3-Hydroxy-3-methylglutaryl-CoA hydro-lyase (trans-3-methylglutaconyl-CoA-forming), EC 4.2.1.18
   HMG-CoA -> H2O + 3-Methylglutaconyl-CoA  (cytosol)

Genes: HX89_RS01645, HX89_RS08960, HX89_RS04685, HX89_RS11295, HX89_RS06270, HX89_RS05800, HX89_RS04925, HX89_RS04190, HX89_RS04805, HX89_RS13060, HX89_RS04730, HX89_RS03025, HX89_RS01005, HX89_RS10255, HX89_RS03030, HX89_RS03035, HX89_RS06275, HX89_RS04735, HX89_RS03445, HX89_RS10815